A KEGG organism pathway
Organism: Klebsiella pneumoniae subsp. pneumoniae KPNIH27 (Prokaryotes > Bacteria > Enterobacteria > Klebsiella)
Projected from a reference pathway through KEGG orthologs, so not all of it need apply to this organism.
Only part of this genome's gene assignments is listed here.

Reaction sequence 1:
(1) beta-D-Glucose 6-phosphate => D-Glucono-1,5-lactone 6-phosphate. beta-D-Glucose 6-phosphate + NADP+ <=> D-Glucono-1,5-lactone 6-phosphate + NADPH + H+ (R02736, EC 1.1.1.363, 1.1.1.49). Catalysed by glucose-6-phosphate 1-dehydrogenase: KPNIH27_16350. Alternatively: beta-D-Glucose 6-phosphate + NAD+ <=> D-Glucono-1,5-lactone 6-phosphate + NADH + H+ (R10907, EC 1.1.1.363). Catalysed by glucose-6-phosphate 1-dehydrogenase: KPNIH27_16350.
(2) D-Glucono-1,5-lactone 6-phosphate => 6-Phospho-D-gluconate. D-Glucono-1,5-lactone 6-phosphate + H2O <=> 6-Phospho-D-gluconate (R02035, EC 3.1.1.31). Catalysed by 6-phosphogluconolactonase: KPNIH27_02470, KPNIH27_07540.
(3) 6-Phospho-D-gluconate => D-Ribulose 5-phosphate. 6-Phospho-D-gluconate + NADP+ <=> D-Ribulose 5-phosphate + CO2 + NADPH + H+ (R01528, EC 1.1.1.44). Catalysed by 6-phosphogluconate dehydrogenase: KPNIH27_17010. Alternatively: 6-Phospho-D-gluconate + NAD+ <=> D-Ribulose 5-phosphate + CO2 + NADH + H+ (R10221, EC 1.1.1.343). Catalysed by 6-phosphogluconate dehydrogenase: KPNIH27_17010.
(4) D-Ribulose 5-phosphate <=> D-Xylulose 5-phosphate (R01529, EC 5.1.3.1). Catalysed by ribulose-phosphate 3-epimerase: KPNIH27_23385.
(5) From the product of step 3: D-Ribulose 5-phosphate <=> D-Ribose 5-phosphate. D-Ribose 5-phosphate <=> D-Ribulose 5-phosphate (R01056, EC 5.3.1.6). Catalysed by ribose 5-phosphate isomerase B: KPNIH27_09485.
(6) D-Ribose 5-phosphate + D-Xylulose 5-phosphate <=> Sedoheptulose 7-phosphate + D-Glyceraldehyde 3-phosphate. Sedoheptulose 7-phosphate + D-Glyceraldehyde 3-phosphate <=> D-Ribose 5-phosphate + D-Xylulose 5-phosphate (R01641, EC 2.2.1.1). Catalysed by transketolase: KPNIH27_09495.
(7) Sedoheptulose 7-phosphate + D-Glyceraldehyde 3-phosphate <=> D-Erythrose 4-phosphate + D-Fructose 6-phosphate (R08575, EC 2.2.1.2). Catalysed by transaldolase: KPNIH27_03550.
(8) D-Erythrose 4-phosphate + D-Xylulose 5-phosphate <=> D-Fructose 6-phosphate + D-Glyceraldehyde 3-phosphate. D-Fructose 6-phosphate + D-Glyceraldehyde 3-phosphate <=> D-Erythrose 4-phosphate + D-Xylulose 5-phosphate (R01067, EC 2.2.1.1). Catalysed by transketolase: KPNIH27_09495.
(9) D-Fructose 6-phosphate <=> alpha-D-Glucose 6-phosphate. alpha-D-Glucose 6-phosphate <=> D-Fructose 6-phosphate (R13199, EC 5.3.1.9). Catalysed by glucose-6-phosphate isomerase: pgi (KPNIH27_01345).
(10) alpha-D-Glucose 6-phosphate <=> beta-D-Glucose 6-phosphate (R02739, EC 5.3.1.9). Catalysed by glucose-6-phosphate isomerase: pgi.

Reaction sequence 2:
(1) alpha-D-Glucose => alpha-D-Glucose 6-phosphate. ATP + alpha-D-Glucose <=> ADP + alpha-D-Glucose 6-phosphate (R01786, EC 2.7.1.2). Catalysed by glucokinase: glk (KPNIH27_18200).
(2) alpha-D-Glucose 6-phosphate <=> D-Fructose 6-phosphate. Reaction R13199 (pgi), as in step 9 of reaction sequence 1.
(3) D-Fructose 6-phosphate => D-Fructose 1,6-bisphosphate. ATP + D-Fructose 6-phosphate <=> ADP + D-Fructose 1,6-bisphosphate (R00756, EC 2.7.1.11). Catalysed by 6-phosphofructokinase 1: KPNIH27_00255, KPNIH27_00410; 6-phosphofructokinase 2: KPNIH27_15180.
(4) D-Fructose 1,6-bisphosphate <=> Glycerone phosphate + D-Glyceraldehyde 3-phosphate (R01068, EC 4.1.2.13). Catalysed by fructose-bisphosphate aldolase, class II: KPNIH27_00270, KPNIH27_05315, KPNIH27_21425; fructose-bisphosphate aldolase, class I: KPNIH27_17240.
(5) Glycerone phosphate <=> D-Glyceraldehyde 3-phosphate. D-Glyceraldehyde 3-phosphate <=> Glycerone phosphate (R01015, EC 5.3.1.1). Catalysed by triosephosphate isomerase (TIM): KPNIH27_24715.
(6) D-Glyceraldehyde 3-phosphate <=> 3-Phospho-D-glyceroyl phosphate. D-Glyceraldehyde 3-phosphate + Orthophosphate + NAD+ <=> 3-Phospho-D-glyceroyl phosphate + NADH + H+ (R01061, EC 1.2.1.12). Catalysed by glyceraldehyde 3-phosphate dehydrogenase (phosphorylating): KPNIH27_10185, KPNIH27_11720.
(7) 3-Phospho-D-glyceroyl phosphate <=> 3-Phospho-D-glycerate. ATP + 3-Phospho-D-glycerate <=> ADP + 3-Phospho-D-glyceroyl phosphate (R01512, EC 2.7.2.3). Catalysed by phosphoglycerate kinase: KPNIH27_21430.
(8) 3-Phospho-D-glycerate <=> 2-Phospho-D-glycerate. 2-Phospho-D-glycerate <=> 3-Phospho-D-glycerate (R01518, EC 5.4.2.11, 5.4.2.12). Catalysed by 2,3-bisphosphoglycerate-dependent phosphoglycerate mutase: gpmA (KPNIH27_07475); 2,3-bisphosphoglycerate-independent phosphoglycerate mutase: KPNIH27_24420; 2,3-bisphosphoglycerate-dependent phosphoglycerate mutase: KPNIH27_03480.
(9) 2-Phospho-D-glycerate <=> Phosphoenolpyruvate. 2-Phospho-D-glycerate <=> Phosphoenolpyruvate + H2O (R00658, EC 4.2.1.11). Catalysed by enolase 1/2/3: eno (KPNIH27_20330).
(10) Phosphoenolpyruvate => Pyruvate. ATP + Pyruvate <=> ADP + Phosphoenolpyruvate (R00200, EC 2.7.1.40). Catalysed by pyruvate kinase: KPNIH27_14920, KPNIH27_16360.

Reaction sequence 3:
(1) Acetyl-CoA + Oxaloacetate <=> Citrate. Citrate + CoA <=> Acetyl-CoA + H2O + Oxaloacetate (R00351, EC 2.3.3.1). Catalysed by citrate synthase: gltA (KPNIH27_06040), gltA (KPNIH27_07310).
(2) Citrate => Isocitrate. Citrate <=> cis-Aconitate + H2O (R01325, EC 4.2.1.3). Catalysed by aconitate hydratase 2 / 2-methylisocitrate dehydratase: KPNIH27_04085; aconitate hydratase A / 2-methylisocitrate dehydratase: KPNIH27_10575. Then: Isocitrate <=> cis-Aconitate + H2O (R01900, EC 4.2.1.3). Catalysed by aconitate hydratase 2 / 2-methylisocitrate dehydratase: KPNIH27_04085; aconitate hydratase A / 2-methylisocitrate dehydratase: KPNIH27_10575. Alternatively: Citrate <=> Isocitrate (R01324, EC 4.2.1.3). Catalysed by aconitate hydratase 2 / 2-methylisocitrate dehydratase: KPNIH27_04085; aconitate hydratase A / 2-methylisocitrate dehydratase: KPNIH27_10575.
(3) Isocitrate => 2-Oxoglutarate. Isocitrate + NADP+ <=> Oxalosuccinate + NADPH + H+ (R01899, EC 1.1.1.42). Catalysed by isocitrate dehydrogenase: KPNIH27_09585. Then: Oxalosuccinate <=> 2-Oxoglutarate + CO2 (R00268, EC 1.1.1.42). Catalysed by isocitrate dehydrogenase: KPNIH27_09585. Alternatively: Isocitrate + NADP+ <=> 2-Oxoglutarate + CO2 + NADPH + H+ (R00267, EC 1.1.1.42). Catalysed by isocitrate dehydrogenase: KPNIH27_09585.
(4) 2-Oxoglutarate + Enzyme N6-(lipoyl)lysine => [Dihydrolipoyllysine-residue succinyltransferase] S-succinyldihydrolipoyllysine. 2-Oxoglutarate + Thiamin diphosphate <=> 3-Carboxy-1-hydroxypropyl-ThPP + CO2 (R00621, EC 1.2.4.2). Catalysed by 2-oxoglutarate dehydrogenase E1 component: KPNIH27_07335. Then: 3-Carboxy-1-hydroxypropyl-ThPP + Enzyme N6-(lipoyl)lysine <=> [Dihydrolipoyllysine-residue succinyltransferase] S-succinyldihydrolipoyllysine + Thiamin diphosphate (R03316, EC 1.2.4.2). Catalysed by 2-oxoglutarate dehydrogenase E1 component: KPNIH27_07335. Alternatively: 2-Oxoglutarate + Enzyme N6-(lipoyl)lysine <=> [Dihydrolipoyllysine-residue succinyltransferase] S-succinyldihydrolipoyllysine + CO2 (R01700, EC 1.2.4.2). Catalysed by 2-oxoglutarate dehydrogenase E1 component: KPNIH27_07335.
(5) [Dihydrolipoyllysine-residue succinyltransferase] S-succinyldihydrolipoyllysine => Succinyl-CoA + Enzyme N6-(dihydrolipoyl)lysine. Succinyl-CoA + Enzyme N6-(dihydrolipoyl)lysine <=> CoA + [Dihydrolipoyllysine-residue succinyltransferase] S-succinyldihydrolipoyllysine (R02570, EC 2.3.1.61). Catalysed by 2-oxoglutarate dehydrogenase E2 component (dihydrolipoamide succinyltransferase): KPNIH27_07340.
(6) Enzyme N6-(dihydrolipoyl)lysine => Enzyme N6-(lipoyl)lysine. Enzyme N6-(dihydrolipoyl)lysine + NAD+ <=> Enzyme N6-(lipoyl)lysine + NADH + H+ (R07618, EC 1.8.1.4). Catalysed by dihydrolipoyl dehydrogenase: KPNIH27_04065, KPNIH27_04800.
(7) Succinyl-CoA <=> Succinate. ATP + Succinate + CoA <=> ADP + Orthophosphate + Succinyl-CoA (R00405, EC 6.2.1.5). Catalysed by succinyl-CoA synthetase alpha subunit: KPNIH27_07350; succinyl-CoA synthetase beta subunit: sucC (KPNIH27_07345).
(8) Succinate <=> Fumarate. Quinone + Succinate <=> Hydroquinone + Fumarate (R02164, EC 1.3.5.1). Catalysed by succinate dehydrogenase flavoprotein subunit: sdhA (KPNIH27_07325); succinate dehydrogenase iron-sulfur subunit: sdhB (KPNIH27_07330); succinate dehydrogenase cytochrome b subunit: sdhC (KPNIH27_07315); succinate dehydrogenase membrane anchor subunit: sdhD (KPNIH27_07320); succinate dehydrogenase flavoprotein subunit: KPNIH27_02035; succinate dehydrogenase iron-sulfur subunit: KPNIH27_02030; succinate dehydrogenase subunit C: KPNIH27_02025; succinate dehydrogenase subunit D: KPNIH27_02020.
(9) Fumarate <=> (S)-Malate. (S)-Malate <=> Fumarate + H2O (R01082, EC 4.2.1.2). Catalysed by fumarate hydratase, class I: KPNIH27_11790, KPNIH27_11940; fumarate hydratase, class II: fumC (KPNIH27_11795).
(10) (S)-Malate => Oxaloacetate. (S)-Malate + NAD+ <=> Oxaloacetate + NADH + H+ (R00342, EC 1.1.1.37). Catalysed by malate dehydrogenase: KPNIH27_22815. Alternatively: (S)-Malate + Quinone <=> Oxaloacetate + Hydroquinone (R00361, EC 1.1.5.4). Catalysed by malate dehydrogenase (quinone): KPNIH27_11980, KPNIH27_17655.

Reaction sequence 4:
(1) Acetyl-CoA + Oxaloacetate <=> Citrate. Reaction R00351 (gltA), as in step 1 of reaction sequence 3.
(2) Citrate => cis-Aconitate. Reaction R01325 (KPNIH27_04085, KPNIH27_10575), as in step 2 of reaction sequence 3.
(3) cis-Aconitate => Isocitrate. Reaction R01900 (KPNIH27_04085, KPNIH27_10575), as in step 2 of reaction sequence 3.
(4) Isocitrate => Glyoxylate. Isocitrate <=> Succinate + Glyoxylate (R00479, EC 4.1.3.1). Catalysed by isocitrate/methylisocitrate lyase: KPNIH27_01295.
(5) Acetyl-CoA + Glyoxylate <=> (S)-Malate. (S)-Malate + CoA <=> Acetyl-CoA + H2O + Glyoxylate (R00472, EC 2.3.3.9). Catalysed by malate synthase: KPNIH27_01290.
(6) (S)-Malate <=> Oxaloacetate. Reaction R00342 (KPNIH27_22815), as in step 10 of reaction sequence 3.

Reaction sequence 5:
(1) Glycine + Lipoylprotein <=> [Protein]-S8-aminomethyldihydrolipoyllysine + CO2 (R03425, EC 1.4.4.2). Catalysed by glycine cleavage system P protein (glycine dehydrogenase): KPNIH27_21350.
(2) [Protein]-S8-aminomethyldihydrolipoyllysine + Tetrahydrofolate <=> Dihydrolipoylprotein + 5,10-Methylenetetrahydrofolate + Ammonia (R04125, EC 2.1.2.10). Catalysed by glycine cleavage system T protein (aminomethyltransferase): gcvT (KPNIH27_21360).
(3) Dihydrolipoylprotein => Lipoylprotein. Dihydrolipoylprotein + NAD+ <=> Lipoylprotein + NADH + H+ (R03815, EC 1.8.1.4). Catalysed by dihydrolipoyl dehydrogenase: KPNIH27_04065, KPNIH27_04800.
(4) From the substrate of step 2: Glycine + Tetrahydrofolate => Ammonia + 5,10-Methylenetetrahydrofolate. Glycine + Tetrahydrofolate + NAD+ <=> 5,10-Methylenetetrahydrofolate + Ammonia + CO2 + NADH + H+ (R01221, EC 1.4.1.27). Catalysed by glycine cleavage system P protein (glycine dehydrogenase): KPNIH27_21350; dihydrolipoyl dehydrogenase: KPNIH27_04065, KPNIH27_04800; glycine cleavage system T protein (aminomethyltransferase): gcvT; glycine cleavage system H protein: KPNIH27_21355.

Reaction sequence 6:
(1) 3-Phospho-D-glycerate => 3-Phosphonooxypyruvate. 3-Phospho-D-glycerate + NAD+ <=> 3-Phosphonooxypyruvate + NADH + H+ (R01513, EC 1.1.1.95). Catalysed by D-3-phosphoglycerate dehydrogenase / 2-oxoglutarate reductase: KPNIH27_06835, KPNIH27_12415, KPNIH27_21395.
(2) 3-Phosphonooxypyruvate => O-Phospho-L-serine. O-Phospho-L-serine + 2-Oxoglutarate <=> 3-Phosphonooxypyruvate + L-Glutamate (R04173, EC 2.6.1.52). Catalysed by phosphoserine aminotransferase: KPNIH27_08570.
(3) O-Phospho-L-serine => L-Serine. O-Phospho-L-serine + H2O <=> L-Serine + Orthophosphate (R00582, EC 3.1.3.3). Catalysed by phosphoserine phosphatase: serB (KPNIH27_03445).

Reaction sequence 7:
(1) Pyruvate + Thiamin diphosphate => 2-(alpha-Hydroxyethyl)thiamine diphosphate. Pyruvate + Thiamin diphosphate <=> 2-(alpha-Hydroxyethyl)thiamine diphosphate + CO2 (R00014, EC 1.2.4.1). Catalysed by pyruvate dehydrogenase E1 component: aceE (KPNIH27_04055).
(2) 2-(alpha-Hydroxyethyl)thiamine diphosphate + Enzyme N6-(lipoyl)lysine <=> [Dihydrolipoyllysine-residue acetyltransferase] S-acetyldihydrolipoyllysine + Thiamin diphosphate (R03270, EC 1.2.4.1). Catalysed by pyruvate dehydrogenase E1 component: aceE.
(3) [Dihydrolipoyllysine-residue acetyltransferase] S-acetyldihydrolipoyllysine => Acetyl-CoA + Enzyme N6-(dihydrolipoyl)lysine. Acetyl-CoA + Enzyme N6-(dihydrolipoyl)lysine <=> CoA + [Dihydrolipoyllysine-residue acetyltransferase] S-acetyldihydrolipoyllysine (R02569, EC 2.3.1.12). Catalysed by pyruvate dehydrogenase E2 component (dihydrolipoyllysine-residue acetyltransferase): aceF (KPNIH27_04060), KPNIH27_04805.
  Alternative to steps 1-3: Pyruvate => Acetyl-CoA. Pyruvate + CoA + NAD+ <=> Acetyl-CoA + CO2 + NADH + H+ (R00209, EC 1.2.1.104). Catalysed by pyruvate dehydrogenase E1 component: aceE; dihydrolipoyl dehydrogenase: KPNIH27_04065, KPNIH27_04800; pyruvate dehydrogenase E2 component (dihydrolipoyllysine-residue acetyltransferase): aceF, KPNIH27_04805. Alternatively: 2 Reduced ferredoxin + Acetyl-CoA + CO2 + 2 H+ <=> 2 Oxidized ferredoxin + Pyruvate + CoA (R01196, EC 1.2.7.1). Catalysed by pyruvate-ferredoxin/flavodoxin oxidoreductase: KPNIH27_11370. Alternatively: Pyruvate + CoA + Oxidized flavodoxin <=> Acetyl-CoA + CO2 + Reduced flavodoxin (R10866, EC 1.2.8.1). Catalysed by pyruvate-ferredoxin/flavodoxin oxidoreductase: KPNIH27_11370.
(4) Enzyme N6-(dihydrolipoyl)lysine => Enzyme N6-(lipoyl)lysine. Reaction R07618 (KPNIH27_04065, KPNIH27_04800), as in step 6 of reaction sequence 3.

Reaction sequence 8:
(1) L-Serine => O-Acetyl-L-serine. L-Serine + Acetyl-CoA <=> O-Acetyl-L-serine + CoA (R00586, EC 2.3.1.30). Catalysed by serine O-acetyltransferase: cysE (KPNIH27_24395).
(2) O-Acetyl-L-serine + Hydrogen sulfide => L-Cysteine. O-Acetyl-L-serine + Hydrogen sulfide <=> L-Cysteine + Acetate (R00897, EC 2.5.1.47). Catalysed by cysteine synthase: KPNIH27_05625.

Reaction sequence 9:
(1) Acetyl-CoA <=> Acetyl phosphate. Acetyl-CoA + Orthophosphate <=> CoA + Acetyl phosphate (R00230, EC 2.3.1.8). Catalysed by phosphate acetyltransferase: KPNIH27_17945.
(2) Acetyl phosphate <=> Acetate. ATP + Acetate <=> ADP + Acetyl phosphate (R00315, EC 2.7.2.1). Catalysed by acetate kinase: KPNIH27_17940.

Reaction sequence 10 (genes listed for only part of it):
(1) CO2 + D-Ribulose 1,5-bisphosphate => 3-Phospho-D-glycerate. Reaction R00024.
(2) 3-Phospho-D-glycerate <=> 3-Phospho-D-glyceroyl phosphate. Reaction R01512 (KPNIH27_21430), as in step 7 of reaction sequence 2.
(3) 3-Phospho-D-glyceroyl phosphate <=> D-Glyceraldehyde 3-phosphate. Reaction R01061 (KPNIH27_10185, KPNIH27_11720), as in step 6 of reaction sequence 2.
(4) D-Glyceraldehyde 3-phosphate <=> Glycerone phosphate. Reaction R01015 (KPNIH27_24715), as in step 5 of reaction sequence 2.
(5) D-Glyceraldehyde 3-phosphate + Glycerone phosphate <=> D-Fructose 1,6-bisphosphate. Reaction R01068 (KPNIH27_00270, KPNIH27_05315, KPNIH27_21425, KPNIH27_17240), as in step 4 of reaction sequence 2.
(6) D-Fructose 1,6-bisphosphate => D-Fructose 6-phosphate. D-Fructose 1,6-bisphosphate + H2O <=> D-Fructose 6-phosphate + Orthophosphate (R00762, EC 3.1.3.11). Catalysed by fructose-1,6-bisphosphatase II: KPNIH27_24695; fructose-1,6-bisphosphatase I: KPNIH27_02395.
(7) D-Fructose 6-phosphate + D-Glyceraldehyde 3-phosphate <=> D-Erythrose 4-phosphate + D-Xylulose 5-phosphate. Reaction R01067 (KPNIH27_09495), as in step 8 of reaction sequence 1.
(8) D-Erythrose 4-phosphate + Glycerone phosphate => Sedoheptulose 1,7-bisphosphate. Sedoheptulose 1,7-bisphosphate <=> Glycerone phosphate + D-Erythrose 4-phosphate (R01829, EC 4.1.2.13). Catalysed by fructose-bisphosphate aldolase, class II: KPNIH27_00270, KPNIH27_05315, KPNIH27_21425; fructose-bisphosphate aldolase, class I: KPNIH27_17240.
(9) From the product of step 7: D-Erythrose 4-phosphate + D-Fructose 6-phosphate <=> Sedoheptulose 7-phosphate + D-Glyceraldehyde 3-phosphate. Reaction R08575 (KPNIH27_03550), as in step 7 of reaction sequence 1.
(10) From the product of step 8: Sedoheptulose 1,7-bisphosphate => Sedoheptulose 7-phosphate. Reaction R01845.
(11) Sedoheptulose 7-phosphate + D-Glyceraldehyde 3-phosphate <=> D-Ribose 5-phosphate + D-Xylulose 5-phosphate. Reaction R01641 (KPNIH27_09495), as in step 6 of reaction sequence 1.
(12) D-Ribose 5-phosphate <=> D-Ribulose 5-phosphate. Reaction R01056 (KPNIH27_09485), as in step 5 of reaction sequence 1.
(13) From the product of step 11: D-Xylulose 5-phosphate <=> D-Ribulose 5-phosphate. Reaction R01529 (KPNIH27_23385), as in step 4 of reaction sequence 1.
(14) D-Ribulose 5-phosphate => D-Ribulose 1,5-bisphosphate. Reaction R01523.

Reaction sequence 11 (genes listed for only part of it):
(1) Acetyl-CoA <=> Pyruvate. Reaction R01196 (KPNIH27_11370), as in the alternative to steps 1-3 of reaction sequence 7. Alternatively: Reaction R10866 (KPNIH27_11370), as in the alternative to steps 1-3 of reaction sequence 7.
(2) Pyruvate => Phosphoenolpyruvate. ATP + Pyruvate + H2O <=> AMP + Phosphoenolpyruvate + Orthophosphate (R00199, EC 2.7.9.2). Catalysed by pyruvate, water dikinase: KPNIH27_15060.
(3) Phosphoenolpyruvate => Oxaloacetate. Orthophosphate + Oxaloacetate <=> H2O + Phosphoenolpyruvate + CO2 (R00345, EC 4.1.1.31). Catalysed by phosphoenolpyruvate carboxylase: KPNIH27_00520.
(4) Oxaloacetate <=> (S)-Malate. Reaction R00342 (KPNIH27_22815), as in step 10 of reaction sequence 3.
(5) (S)-Malate <=> Fumarate. Reaction R01082 (KPNIH27_11790, KPNIH27_11940, fumC), as in step 9 of reaction sequence 3.
(6) Fumarate <=> Succinate. Reaction R02164 (sdhA, sdhB, sdhC, sdhD, KPNIH27_02035, KPNIH27_02030, KPNIH27_02025, KPNIH27_02020), as in step 8 of reaction sequence 3.
(7) Succinate <=> Succinyl-CoA. Reaction R00405 (KPNIH27_07350, sucC), as in step 7 of reaction sequence 3.
(8) Succinyl-CoA <=> 2-Oxoglutarate. Reaction R01197.
(9) 2-Oxoglutarate <=> Isocitrate. Reaction R00267 (KPNIH27_09585), as in step 3 of reaction sequence 3.
(10) Isocitrate => cis-Aconitate. Reaction R01900 (KPNIH27_04085, KPNIH27_10575), as in step 2 of reaction sequence 3.
(11) cis-Aconitate => Citrate. Reaction R01325 (KPNIH27_04085, KPNIH27_10575), as in step 2 of reaction sequence 3.
(12) Citrate => (3S)-Citryl-CoA. Reaction R01322.
(13) (3S)-Citryl-CoA => Oxaloacetate + Acetyl-CoA. Reaction R00354.

Further reactions:
  Acetyl-CoA => Malonyl-CoA. ATP + Acetyl-CoA + HCO3- <=> ADP + Orthophosphate + Malonyl-CoA (R00742, EC 6.4.1.2). Catalysed by acetyl-CoA carboxylase, biotin carboxylase subunit: KPNIH27_22920; acetyl-CoA carboxylase carboxyl transferase subunit alpha: KPNIH27_04465; acetyl-CoA carboxylase carboxyl transferase subunit beta: KPNIH27_18035; acetyl-CoA carboxylase biotin carboxyl carrier protein: KPNIH27_22915.
  3-Hydroxypropionyl-CoA => Propenoyl-CoA. 3-Hydroxypropionyl-CoA <=> Propenoyl-CoA + H2O (R03045, EC 4.2.1.17). Catalysed by 3-hydroxyacyl-CoA dehydrogenase / enoyl-CoA hydratase / 3-hydroxybutyryl-CoA epimerase: fadJ (KPNIH27_18120); 3-hydroxyacyl-CoA dehydrogenase / enoyl-CoA hydratase / 3-hydroxybutyryl-CoA epimerase / enoyl-CoA isomerase: fadB (KPNIH27_01015).
  Crotonoyl-CoA <=> (S)-3-Hydroxybutanoyl-CoA. (S)-3-Hydroxybutanoyl-CoA <=> Crotonoyl-CoA + H2O (R03026, EC 4.2.1.17). Catalysed by 3-hydroxyacyl-CoA dehydrogenase / enoyl-CoA hydratase / 3-hydroxybutyryl-CoA epimerase: fadJ; 3-hydroxyacyl-CoA dehydrogenase / enoyl-CoA hydratase / 3-hydroxybutyryl-CoA epimerase / enoyl-CoA isomerase: fadB.
  (S)-3-Hydroxybutanoyl-CoA <=> Acetoacetyl-CoA. (S)-3-Hydroxybutanoyl-CoA + NAD+ <=> Acetoacetyl-CoA + NADH + H+ (R01975, EC 1.1.1.35). Catalysed by 3-hydroxyacyl-CoA dehydrogenase / enoyl-CoA hydratase / 3-hydroxybutyryl-CoA epimerase: fadJ; 3-hydroxyacyl-CoA dehydrogenase / enoyl-CoA hydratase / 3-hydroxybutyryl-CoA epimerase / enoyl-CoA isomerase: fadB.
  Acetoacetyl-CoA <=> Acetyl-CoA. 2 Acetyl-CoA <=> CoA + Acetoacetyl-CoA (R00238, EC 2.3.1.9). Catalysed by acetyl-CoA C-acetyltransferase: KPNIH27_12770, KPNIH27_14525, KPNIH27_21000.
  Hydrogen peroxide => Oxygen. 2 Hydrogen peroxide <=> Oxygen + 2 H2O (R00009, EC 1.11.1.6). Catalysed by catalase: katE (KPNIH27_10385).
  Glycine => L-Serine. 5,10-Methylenetetrahydrofolate + Glycine + H2O <=> Tetrahydrofolate + L-Serine (R00945, EC 2.1.2.1). Catalysed by glycine hydroxymethyltransferase: KPNIH27_18885.
  (S)-Malate <=> Pyruvate. (S)-Malate + NAD+ <=> Pyruvate + CO2 + NADH + H+ (R00214, EC 1.1.1.38). Catalysed by malate dehydrogenase (oxaloacetate-decarboxylating): KPNIH27_13460.
  Acetate => Acetyl-CoA. ATP + Acetate + CoA <=> AMP + Diphosphate + Acetyl-CoA (R00235, EC 6.2.1.1). Catalysed by acetyl-CoA synthetase: KPNIH27_01670.
  CO2 => Formate. CO2 + Hydrogen <=> Formate (R12754, EC 1.17.98.5). Catalysed by formate dehydrogenase (hydrogenase) / hydrogen-dependent carbon dioxide reductase: KPNIH27_14705.
  5,10-Methylenetetrahydrofolate => 5-Methyltetrahydrofolate. 5-Methyltetrahydrofolate + NAD+ <=> 5,10-Methylenetetrahydrofolate + NADH + H+ (R07168, EC 1.5.1.54). Catalysed by methylenetetrahydrofolate reductase (NADH): metF (KPNIH27_00490).
  3-Oxopropanoate => Acetyl-CoA. 3-Oxopropanoate + CoA + NAD+ <=> Acetyl-CoA + CO2 + NADH + H+ (R00705, EC 1.2.1.18, 1.2.1.27). Catalysed by malonate-semialdehyde dehydrogenase (acetylating) / methylmalonate-semialdehyde dehydrogenase: KPNIH27_02615.
  3-Oxopropanoate => Acetyl-CoA. 3-Oxopropanoate + CoA + NADP+ <=> Acetyl-CoA + CO2 + NADPH + H+ (R00706, EC 1.2.1.18). Catalysed by malonate-semialdehyde dehydrogenase (acetylating) / methylmalonate-semialdehyde dehydrogenase: KPNIH27_02615.
  2-Dehydro-3-deoxy-6-phospho-D-gluconate <=> D-Glyceraldehyde 3-phosphate + Pyruvate (R05605, EC 4.1.2.14). Catalysed by 2-dehydro-3-deoxyphosphogluconate aldolase / (4S)-4-hydroxy-2-oxoglutarate aldolase: KPNIH27_16340.
  Oxaloacetate => Phosphoenolpyruvate. ATP + Oxaloacetate <=> ADP + Phosphoenolpyruvate + CO2 (R00341, EC 4.1.1.49). Catalysed by phosphoenolpyruvate carboxykinase (ATP): KPNIH27_15925, KPNIH27_23465.
  (S)-Malate <=> Pyruvate + CO2. (S)-Malate + NADP+ <=> Pyruvate + CO2 + NADPH + H+ (R00216, EC 1.1.1.40). Catalysed by malate dehydrogenase (oxaloacetate-decarboxylating)(NADP+): KPNIH27_18500.
  D-Ribose 5-phosphate <=> 5-Phospho-alpha-D-ribose 1-diphosphate. ATP + D-Ribose 5-phosphate <=> AMP + 5-Phospho-alpha-D-ribose 1-diphosphate (R01049, EC 2.7.6.1). Catalysed by ribose-phosphate pyrophosphokinase: KPNIH27_15455.
  2-Oxoglutarate <=> L-Glutamate. L-Glutamate + NADP+ + H2O <=> 2-Oxoglutarate + Ammonia + NADPH + H+ (R00248, EC 1.4.1.3). Catalysed by glutamate dehydrogenase (NAD(P)+): KPNIH27_11665.
  (Z)-But-2-ene-1,2,3-tricarboxylate <=> (2S,3R)-3-Hydroxybutane-1,2,3-tricarboxylate. (2S,3R)-3-Hydroxybutane-1,2,3-tricarboxylate <=> (Z)-But-2-ene-1,2,3-tricarboxylate + H2O (R04425, EC 4.2.1.99). Catalysed by aconitate hydratase 2 / 2-methylisocitrate dehydratase: KPNIH27_04085; aconitate hydratase A / 2-methylisocitrate dehydratase: KPNIH27_10575.
  2-Oxoglutarate => Succinyl-CoA. 2-Oxoglutarate + CoA + NAD+ <=> Succinyl-CoA + CO2 + NADH + H+ (R08549, EC 1.2.1.105). Catalysed by 2-oxoglutarate dehydrogenase E1 component: KPNIH27_07335; dihydrolipoyl dehydrogenase: KPNIH27_04065, KPNIH27_04800; 2-oxoglutarate dehydrogenase E2 component (dihydrolipoamide succinyltransferase): KPNIH27_07340.
  alpha-D-Glucose 6-phosphate <=> beta-D-Fructose 6-phosphate (R02740, EC 5.3.1.9). Catalysed by glucose-6-phosphate isomerase: pgi.
  L-Serine => Ammonia + Pyruvate. L-Serine <=> Pyruvate + Ammonia (R00220, EC 4.3.1.17, 4.3.1.19). Catalysed by L-serine dehydratase: KPNIH27_16160, KPNIH27_20415; threonine dehydratase: KPNIH27_00655, KPNIH27_15975.
  Formate => CO2. Formate + NAD+ <=> H+ + CO2 + NADH (R00519, EC 1.17.1.9). Catalysed by formate dehydrogenase major subunit: KPNIH27_00235, KPNIH27_00240; formate dehydrogenase iron-sulfur subunit: KPNIH27_00230; formate dehydrogenase subunit gamma: KPNIH27_00225.
  D-Gluconic acid => 6-Phospho-D-gluconate. ATP + D-Gluconic acid <=> ADP + 6-Phospho-D-gluconate (R01737, EC 2.7.1.12). Catalysed by gluconokinase: gntK (KPNIH27_23615).
  Formaldehyde => Formate. S-Formylglutathione + H2O <=> Formate + Glutathione (R00527, EC 3.1.2.12). Catalysed by S-formylglutathione hydrolase: KPNIH27_17470.
  Formaldehyde => Formate. S-(Hydroxymethyl)glutathione + NAD+ <=> S-Formylglutathione + NADH + H+ (R06983, EC 1.1.1.284). Catalysed by S-(hydroxymethyl)glutathione dehydrogenase / alcohol dehydrogenase: KPNIH27_14020.
  D-Glucono-1,5-lactone => D-Gluconic acid. D-Glucono-1,5-lactone + H2O <=> D-Gluconic acid (R01519, EC 3.1.1.17). Catalysed by gluconolactonase: KPNIH27_24555.

This pathway is Carbon metabolism - Klebsiella pneumoniae subsp. pneumoniae KPNIH27.
KEGG pathway kpz01200
Class: Pathway map

Modules complete in this genome:
  Serine biosynthesis, glycerate-3P => serine (M00020)
  Cysteine biosynthesis, serine => cysteine (M00021)
  Citrate cycle, first carbon oxidation, oxaloacetate => 2-oxoglutarate (M00010)
  Citrate cycle, second carbon oxidation, 2-oxoglutarate => oxaloacetate (M00011)
  Glyoxylate cycle (M00012)
  Glycolysis, core module involving three-carbon compounds (M00002)
  Pentose phosphate pathway (Pentose phosphate cycle) (M00004)
  PRPP biosynthesis, ribose-5P => PRPP (M00005)
  Pentose phosphate pathway, oxidative phase, glucose-6P => ribulose-5P (M00006)
  Glycolysis (Embden-Meyerhof pathway), glucose => pyruvate (M00001)
  Pentose phosphate pathway, non-oxidative phase, fructose-6P => ribose-5P (M00007)
  Entner-Doudoroff pathway, glucose-6P => glyceraldehyde-3P + pyruvate (M00008)
  Citrate cycle (TCA cycle, Krebs cycle) (M00009)
  Glycine cleavage system (M00621)
  Phosphate acetyltransferase-acetate kinase pathway, acetyl-CoA => acetate (M00579)
  CAM (Crassulacean acid metabolism), dark (M00168)
  Pyruvate oxidation, pyruvate => acetyl-CoA (M00307)
